D-phenylglycine degradation in an organism or community that the file does not name
Subsystem of bin_007 (David-Lee86/min-com-choc), a genome-scale metabolic model of an organism or community that the file does not name. It holds 3 reactions and 2 genes.

- 2-oxoglutarate + D-phenylglycine <-> L-glutamate + phenylglyoxylate in the cytosol. RXN-21531, no gene assigned.
- phenylglyoxylate + H+ -> CO2 + benzaldehyde in the cytosol. benzoylformate carboxy-lyase, encoded by (bin_007_contig30_222748_224076_-) or (bin_007_contig30_222392_222817_-).
- benzaldehyde + H2O + NAD+ -> benzoate + NADH + 2 H+ in the cytosol. Benzaldehyde:NAD+ oxidoreductase, no gene assigned.